Peptide metabolism in Vibrio furnissii NCTC 11218
Subsystem of AGORA 1.03 Vibrio furnissii NCTC 11218, a genome-scale metabolic model of Vibrio furnissii NCTC 11218. It holds 18 reactions and 8 genes.

1. Hydrolysis of L-alanyl-L-aspartate
   L-alanyl-L-aspartate + H2O ⇌ L-alanine + L-aspartate(1-)  (cytosol)
   Genes: (g.3645.peg.489 or g.3645.peg.3606) or g.3645.peg.4478 or (g.3645.peg.577 or g.3645.peg.463) or g.3645.peg.4101 or g.3645.peg.4094 or g.3645.peg.1980 or g.3645.peg.4094

2. Hydrolysis of L-alanyl-L-glutamine
   L-alanyl-L-glutamine + H2O ⇌ L-alanine + L-glutamine  (cytosol)
   Genes: (g.3645.peg.3606 or g.3645.peg.489) or g.3645.peg.4478 or (g.3645.peg.577 or g.3645.peg.463) or g.3645.peg.4101 or g.3645.peg.4094 or g.3645.peg.1980 or g.3645.peg.4094

3. Hydrolysis of L-alanyl-L-glutamate
   L-alanyl-L-glutamate + H2O ⇌ L-alanine + L-glutamate(1-)  (cytosol)
   Genes: (g.3645.peg.3606 or g.3645.peg.489) or g.3645.peg.4478 or (g.3645.peg.463 or g.3645.peg.577) or g.3645.peg.4101 or g.3645.peg.4094 or g.3645.peg.1980 or g.3645.peg.4094

4. Hydrolysis of L-alanylglycine
   L-alanylglycine + H2O ⇌ L-alanine + Glycine  (cytosol)
   Genes: (g.3645.peg.3606 or g.3645.peg.489) or g.3645.peg.4478 or (g.3645.peg.577 or g.3645.peg.463) or g.3645.peg.4101 or g.3645.peg.4094 or g.3645.peg.1980 or g.3645.peg.4094

5. Hydrolysis of L-alanyl-L-histidine
   L-alanyl-L-histidine + H2O ⇌ L-alanine + L-histidine  (cytosol)
   Genes: (g.3645.peg.3606 or g.3645.peg.489) or g.3645.peg.4478 or (g.3645.peg.463 or g.3645.peg.577) or g.3645.peg.4101 or g.3645.peg.4094 or g.3645.peg.1980 or g.3645.peg.4094

6. Hydrolysis of L-alanyl-L-leucine
   L-alanyl-L-leucine + H2O ⇌ L-alanine + L-leucine  (cytosol)
   Genes: (g.3645.peg.489 or g.3645.peg.3606) or g.3645.peg.4478 or (g.3645.peg.577 or g.3645.peg.463) or g.3645.peg.4101 or g.3645.peg.4094 or g.3645.peg.1980 or g.3645.peg.4094

7. Hydrolysis of L-alanyl-L-threonine
   L-alanyl-L-threonine + H2O ⇌ L-alanine + L-threonine  (cytosol)
   Genes: (g.3645.peg.3606 or g.3645.peg.489) or g.3645.peg.4478 or (g.3645.peg.463 or g.3645.peg.577) or g.3645.peg.4101 or g.3645.peg.4094 or g.3645.peg.1980 or g.3645.peg.4094

8. Hydrolysis of L-methionyl-L-alanine
   H2O + L-methionyl-L-alanine ⇌ L-alanine + L-methionine  (cytosol)
   Genes: (g.3645.peg.3606 or g.3645.peg.489) or g.3645.peg.4478 or (g.3645.peg.463 or g.3645.peg.577) or g.3645.peg.4101 or g.3645.peg.4094 or g.3645.peg.1980 or g.3645.peg.4094

9. Hydrolysis of Glycyl-L-methionine
   Glycyl-L-methionine + H2O ⇌ Glycine + L-methionine  (cytosol)
   Genes: (g.3645.peg.489 or g.3645.peg.3606) or g.3645.peg.4478 or (g.3645.peg.463 or g.3645.peg.577) or g.3645.peg.4101 or g.3645.peg.4094 or g.3645.peg.1980 or g.3645.peg.4094

10. Hydrolysis of Glycyl-L-asparagine
   Glycyl-L-asparagine + H2O ⇌ L-asparagine + Glycine  (cytosol)
   Genes: (g.3645.peg.3606 or g.3645.peg.489) or g.3645.peg.4478 or (g.3645.peg.577 or g.3645.peg.463) or g.3645.peg.4101 or g.3645.peg.4094 or g.3645.peg.1980 or g.3645.peg.4094

11. Hydrolysis of Glycyl-L-aspartate
   Glycyl-L-aspartate + H2O ⇌ L-aspartate(1-) + Glycine  (cytosol)
   Genes: (g.3645.peg.489 or g.3645.peg.3606) or g.3645.peg.4478 or (g.3645.peg.463 or g.3645.peg.577) or g.3645.peg.4101 or g.3645.peg.4094 or g.3645.peg.1980 or g.3645.peg.4094

12. Hydrolysis of Glycyl-L-glutamine
   Glycyl-L-glutamine + H2O ⇌ L-glutamine + Glycine  (cytosol)
   Genes: (g.3645.peg.489 or g.3645.peg.3606) or g.3645.peg.4478 or (g.3645.peg.463 or g.3645.peg.577) or g.3645.peg.4101 or g.3645.peg.4094 or g.3645.peg.1980 or g.3645.peg.4094

13. Hydrolysis of Glycyl-L-glutamate
   Glycyl-L-glutamate + H2O ⇌ L-glutamate(1-) + Glycine  (cytosol)
   Genes: (g.3645.peg.489 or g.3645.peg.3606) or g.3645.peg.4478 or (g.3645.peg.577 or g.3645.peg.463) or g.3645.peg.4101 or g.3645.peg.4094 or g.3645.peg.1980 or g.3645.peg.4094

14. Hydrolysis of Glycylleucine, EC 3.4.11.2
   Glycylleucine + H2O ⇌ Glycine + L-leucine  (cytosol)
   Genes: (g.3645.peg.3606 or g.3645.peg.489) or g.3645.peg.4478 or (g.3645.peg.463 or g.3645.peg.577) or g.3645.peg.4101 or g.3645.peg.4094 or g.3645.peg.1980 or g.3645.peg.4094

15. Hydrolysis of Glycylphenylalanine, EC 3.4.11.2, 3.4.13
   Glycylphenylalanine + H2O ⇌ Glycine + L-phenylalanine  (cytosol)
   Genes: (g.3645.peg.489 or g.3645.peg.3606) or g.3645.peg.4478 or (g.3645.peg.577 or g.3645.peg.463) or g.3645.peg.4101 or g.3645.peg.4094 or g.3645.peg.1980 or g.3645.peg.4094

16. Hydrolysis of Prolylglycine, EC 3.4.13.18
   Glycylproline + H2O ⇌ Glycine + L-proline  (cytosol)
   Genes: (g.3645.peg.489 or g.3645.peg.3606) or g.3645.peg.4478 or (g.3645.peg.577 or g.3645.peg.463) or g.3645.peg.4101 or g.3645.peg.4094 or g.3645.peg.1980 or g.3645.peg.4094

17. Hydrolysis of Glycyl-L-tyrosine
   Glycyl-L-tyrosine + H2O ⇌ Glycine + L-tyrosine  (cytosol)
   Genes: (g.3645.peg.3606 or g.3645.peg.489) or g.3645.peg.4478 or (g.3645.peg.577 or g.3645.peg.463) or g.3645.peg.4101 or g.3645.peg.4094 or g.3645.peg.1980 or g.3645.peg.4094

18. Gly-Cys aminopeptidase
   Gly-Cys + H2O → L-cysteine + Glycine  (cytosol)
   Genes: (g.3645.peg.489 or g.3645.peg.3606) or g.3645.peg.4478 or (g.3645.peg.463 or g.3645.peg.577) or g.3645.peg.4101 or g.3645.peg.4094 or g.3645.peg.1980 or g.3645.peg.4094